One subsystem of SRR9222242.asm1 (Gibbons-Lab/2021_microbiome_course_data), a genome-scale metabolic model of an organism or community that the file does not name: 67 reactions and 2 genes.
The model file names no subsystems; reactions are grouped by the subsystem or pathway that their identifiers have in BiGG, VMH, KEGG or MetaCyc, so a group may be only a fragment of its pathway.

1. 3 Hydroxyacyl ACPCoA Transacylase
   (R)-3-Hydroxyoctanoyl-[acyl-carrier protein] + CoA ⇌ Acyl carrier protein + (R)-Hydroxyoctanoyl-CoA  (cytosol)

2. 3R  3 Hydroxyacyl CoANADP oxidoreductase, EC 1.1.1.36
   3-Oxooctanoyl-CoA + H+ + NADPH ⇌ (R)-Hydroxyoctanoyl-CoA + NADP+  (cytosol)
   Genes: k141_98_15

3. R 3 Hydroxyacid Acyl CoA Synthetase  C40
   ATP + (R)-3-Hydroxybutanoate + CoA → (R)-3-Hydroxybutyryl-CoA + AMP + Diphosphate  (cytosol)
   Genes: k141_107_29

4. R 3 Hydroxyacid Acyl CoA Synthetase  C80
   3 hydroxyoctanoic acid + ATP + CoA → (R)-Hydroxyoctanoyl-CoA + AMP + Diphosphate  (cytosol)
   Genes: k141_107_29

5. 3R  3 Hydroxyacyl CoANADP oxidoreductase, EC 1.1.1.36
   3-Oxodecanoyl-CoA + H+ + NADPH ⇌ (R)-Hydroxydecanoyl-CoA + NADP+  (cytosol)
   Genes: k141_98_15

6. R hydroxy acyl CoA thioesterase  C100
   (R)-Hydroxydecanoyl-CoA + H2O → 3 hydroxydecanoic acid + CoA + H+  (cytosol)

7. R 3 Hydroxyacid Acyl CoA Synthetase  C100
   3 hydroxydecanoic acid + ATP + CoA → (R)-Hydroxydecanoyl-CoA + AMP + Diphosphate  (cytosol)
   Genes: k141_107_29

8. R  Hydroxyacyl CoANADP oxidoreductase
   3-Oxododecanoyl-CoA + H+ + NADPH ⇌ (R)-3-Hydroxydodecanoyl-CoA + NADP+  (cytosol)
   Genes: k141_98_15

9. R hydroxy acyl CoA thioesterase  C120
   (R)-3-Hydroxydodecanoyl-CoA + H2O → 3 Hydroxydodecanoic acid + CoA + H+  (cytosol)

10. R 3 Hydroxyacid Acyl CoA Synthetase  C120
   3 Hydroxydodecanoic acid + ATP + CoA → (R)-3-Hydroxydodecanoyl-CoA + AMP + Diphosphate  (cytosol)
   Genes: k141_107_29

11. R  Hydroxyacyl CoANADP oxidoreductase
   3 oxo 5Z dodedecenyl CoA + H+ + NADPH ⇌ (R)-Hydroxydodecanoyl-5-en-CoA + NADP+  (cytosol)
   Genes: k141_98_15

12. R hydroxy acyl CoA thioesterase  C121
   (R)-Hydroxydodecanoyl-5-en-CoA + H2O → 3 Hydroxydodecanoic 5 en acid + CoA + H+  (cytosol)

13. R 3 Hydroxyacid Acyl CoA Synthetase  C121
   3 Hydroxydodecanoic 5 en acid + ATP + CoA → (R)-Hydroxydodecanoyl-5-en-CoA + AMP + Diphosphate  (cytosol)
   Genes: k141_107_29

14. R  Hydroxyacyl CoANADP oxidoreductase
   3 oxo 6Z dodedecenyl CoA + H+ + NADPH ⇌ 3 hydroxy 6Z dodedecenyl CoA + NADP+  (cytosol)
   Genes: k141_98_15

15. R hydroxy acyl CoA thioesterase  C121d6
   3 hydroxy 6Z dodedecenyl CoA + H2O → 3 Hydroxydodecanoic 6 en acid + CoA + H+  (cytosol)

16. R 3 Hydroxyacid Acyl CoA Synthetase  C121d6
   3 Hydroxydodecanoic 6 en acid + ATP + CoA → 3 hydroxy 6Z dodedecenyl CoA + AMP + Diphosphate  (cytosol)
   Genes: k141_107_29

17. 3R  3 Hydroxyacyl CoANADP oxidoreductase, EC 1.1.1.36
   3-Oxotetradecanoyl-CoA + H+ + NADPH ⇌ (R)-3-hydroxytetradecanoyl-coa + NADP+  (cytosol)
   Genes: k141_98_15

18. 3 hydroxyacyl Coa dehydratase   3R  3 hydroxytetradecanoyl CoA
   (R)-3-hydroxytetradecanoyl-coa ⇌ H2O + Trans-Tetradec-2-enoyl-CoA  (cytosol)

19. R hydroxy acyl CoA thioesterase  C140
   (R)-3-hydroxytetradecanoyl-coa + H2O → 3 Hydroxytetradecanoic acid + CoA + H+  (cytosol)

20. R  Hydroxyacyl CoANADP oxidoreductase
   3 oxo 5Z tetradecenyl CoA + H+ + NADPH ⇌ 3 hydroxy 5Z tetradecenyl CoA + NADP+  (cytosol)
   Genes: k141_98_15

21. R hydroxy acyl CoA thioesterase  C141
   3 hydroxy 5Z tetradecenyl CoA + H2O → 3 hydroxy 5Z tetradecenic acid + CoA + H+  (cytosol)

22. R 3 Hydroxyacid Acyl CoA Synthetase  C141
   3 hydroxy 5Z tetradecenic acid + ATP + CoA → 3 hydroxy 5Z tetradecenyl CoA + AMP + Diphosphate  (cytosol)
   Genes: k141_107_29

23. R  Hydroxyacyl CoANADP oxidoreductase
   3 oxo 7Z tetradecenyl CoA + H+ + NADPH ⇌ (R)-3-hydroxy-cis-myristol-7-eoyl-CoA + NADP+  (cytosol)
   Genes: k141_98_15

24. R hydroxy acyl CoA thioesterase  C141
   (R)-3-hydroxy-cis-myristol-7-eoyl-CoA + H2O → 3 hydroxy cis myristol 7 en + CoA + H+  (cytosol)

25. R 3 Hydroxyacid Acyl CoA Synthetase  C141
   3 hydroxy cis myristol 7 en + ATP + CoA → (R)-3-hydroxy-cis-myristol-7-eoyl-CoA + AMP + Diphosphate  (cytosol)
   Genes: k141_107_29

26. R  Hydroxyacyl CoANADP oxidoreductase
   3 oxo 5Z 8Z tetradec dienyl CoA + H+ + NADPH ⇌ 3 hydroxy 5Z 8Z tetradecedienyl CoA + NADP+  (cytosol)
   Genes: k141_98_15

27. R hydroxy acyl CoA thioesterase  C142
   3 hydroxy 5Z 8Z tetradecedienyl CoA + H2O → 3 hydroxy 5Z 8Z tetradecedienic acid + CoA + H+  (cytosol)

28. R 3 Hydroxyacid Acyl CoA Synthetase  C142
   3 hydroxy 5Z 8Z tetradecedienic acid + ATP + CoA → 3 hydroxy 5Z 8Z tetradecedienyl CoA + AMP + Diphosphate  (cytosol)
   Genes: k141_107_29

29. 3R  3 Hydroxyacyl CoANADP oxidoreductase, EC 1.1.1.36
   3-Oxohexanoyl-CoA + H+ + NADPH ⇌ (R)-Hydroxyhexanoyl-CoA + NADP+  (cytosol)
   Genes: k141_98_15

30. R hydroxy acyl CoA thioesterase  C60
   (R)-Hydroxyhexanoyl-CoA + H2O → 3 hydroxyhexanoic acid + CoA + H+  (cytosol)

31. R 3 Hydroxyacid Acyl CoA Synthetase  C60
   3 hydroxyhexanoic acid + ATP + CoA → (R)-Hydroxyhexanoyl-CoA + AMP + Diphosphate  (cytosol)
   Genes: k141_107_29

32. 3R  3 Hydroxyacyl CoANADP oxidoreductase
   3 oxoheptanoyl CoA + H+ + NADPH ⇌ 3 Hydroxyheptanoyl CoA + NADP+  (cytosol)
   Genes: k141_98_15

33. R hydroxy acyl CoA thioesterase  C70
   3 Hydroxyheptanoyl CoA + H2O → 3 hydroxyheptanoic acid + CoA + H+  (cytosol)

34. R 3 Hydroxyacid Acyl CoA Synthetase  C70
   3 hydroxyheptanoic acid + ATP + CoA → 3 Hydroxyheptanoyl CoA + AMP + Diphosphate  (cytosol)
   Genes: k141_107_29

35. 3R  3 Hydroxyacyl CoANADP oxidoreductase
   3 Oxononanoyl CoA + H+ + NADPH ⇌ 3 Hydroxynonanoyl CoA + NADP+  (cytosol)
   Genes: k141_98_15

36. R  Hydroxyacyl CoANADP oxidoreductase
   3 Oxophenyldecanoyl CoA + H+ + NADPH ⇌ 3 Hydroxyphenyldecanoyl CoA + NADP+  (cytosol)
   Genes: k141_98_15

37. R hydroxy phenyl acyl CoA thioesterase  Phenyl C100
   3 Hydroxyphenyldecanoyl CoA + H2O → 3 Hydroxy 10 phenyldecanoic acid + CoA + H+  (cytosol)

38. R 3 Hydroxyacid Acyl CoA Synthetase  Phenyl C100
   3 Hydroxy 10 phenyldecanoic acid + ATP + CoA → 3 Hydroxyphenyldecanoyl CoA + AMP + Diphosphate  (cytosol)
   Genes: k141_107_29

39. R  Hydroxyacyl CoANADP oxidoreductase
   3 Oxophenylbutanoyl CoA + H+ + NADPH ⇌ 3 Hydroxyphenylbutanoyl CoA + NADP+  (cytosol)
   Genes: k141_98_15

40. R hydroxy phenyl acyl CoA thioesterase  Phenyl C40
   3 Hydroxyphenylbutanoyl CoA + H2O → 3 Hydroxyphenylbutanoic acid + CoA + H+  (cytosol)

41. R 3 Hydroxyacid Acyl CoA Synthetase  Phenyl C40
   3 Hydroxyphenylbutanoic acid + ATP + CoA → 3 Hydroxyphenylbutanoyl CoA + AMP + Diphosphate  (cytosol)
   Genes: k141_107_29

42. R  Hydroxyacyl CoANADP oxidoreductase
   3 Oxophenylpentanoyl CoA + H+ + NADPH ⇌ 3 Hydroxyphenylpentanoyl CoA + NADP+  (cytosol)
   Genes: k141_98_15

43. R hydroxy phenyl acyl CoA thioesterase  Phenyl C50
   3 Hydroxyphenylpentanoyl CoA + H2O → 3 Hydroxy 5 phenylpentanoic acic + CoA + H+  (cytosol)

44. R 3 Hydroxyacid Acyl CoA Synthetase  Phenyl C50
   3 Hydroxy 5 phenylpentanoic acic + ATP + CoA → 3 Hydroxyphenylpentanoyl CoA + AMP + Diphosphate  (cytosol)
   Genes: k141_107_29

45. R  Hydroxyacyl CoANADP oxidoreductase
   3 Oxophenylhexanoyl CoA + H+ + NADPH ⇌ 3 Hydroxyphenylhexanoyl CoA + NADP+  (cytosol)
   Genes: k141_98_15

46. R hydroxy phenyl acyl CoA thioesterase  Phenyl C60
   3 Hydroxyphenylhexanoyl CoA + H2O → 3 Hydroxy 6 phenylhexanoic acid + CoA + H+  (cytosol)

47. R 3 Hydroxyacid Acyl CoA Synthetase  Phenyl C60
   3 Hydroxy 6 phenylhexanoic acid + ATP + CoA → 3 Hydroxyphenylhexanoyl CoA + AMP + Diphosphate  (cytosol)
   Genes: k141_107_29

48. R  Hydroxyacyl CoANADP oxidoreductase
   3 Oxophenylheptanoyl CoA + H+ + NADPH ⇌ 3 Hydroxyphenylheptanoyl CoA + NADP+  (cytosol)
   Genes: k141_98_15

49. R hydroxy phenyl acyl CoA thioesterase  Phenyl C70
   3 Hydroxyphenylheptanoyl CoA + H2O → 3 Hydroxy 7 phenylheptanoic acid + CoA + H+  (cytosol)

50. R 3 Hydroxyacid Acyl CoA Synthetase  Phenyl C70
   3 Hydroxy 7 phenylheptanoic acid + ATP + CoA → 3 Hydroxyphenylheptanoyl CoA + AMP + Diphosphate  (cytosol)
   Genes: k141_107_29

51. R  Hydroxyacyl CoANADP oxidoreductase
   3 Oxophenyloctanoyl CoA + H+ + NADPH ⇌ 3 Hydroxyphenyloctanoyl CoA + NADP+  (cytosol)
   Genes: k141_98_15

52. R hydroxy phenyl acyl CoA thioesterase  Phenyl C80
   3 Hydroxyphenyloctanoyl CoA + H2O → 3 Hydroxy 8 phenyloctanoic acid + CoA + H+  (cytosol)

53. R 3 Hydroxyacid Acyl CoA Synthetase  Phenyl C80
   3 Hydroxy 8 phenyloctanoic acid + ATP + CoA → 3 Hydroxyphenyloctanoyl CoA + AMP + Diphosphate  (cytosol)
   Genes: k141_107_29

54. R  Hydroxyacyl CoANADP oxidoreductase
   3 Oxophenylnonanoyl CoA + H+ + NADPH ⇌ 3 Hydroxyphenylnonanoyl CoA + NADP+  (cytosol)
   Genes: k141_98_15

55. R hydroxy phenyl acyl CoA thioesterase  Phenyl C90
   3 Hydroxyphenylnonanoyl CoA + H2O → 3 Hydroxy 9 phenylnonanoic acid + CoA + H+  (cytosol)

56. R 3 Hydroxyacid Acyl CoA Synthetase  Phenyl C90
   3 Hydroxy 9 phenylnonanoic acid + ATP + CoA → 3 Hydroxyphenylnonanoyl CoA + AMP + Diphosphate  (cytosol)
   Genes: k141_107_29

57. R  Hydroxyacyl CoANADP oxidoreductase
   3 Oxo 6 acetylthiohexanoyl CoA + H+ + NADPH ⇌ 3 Hydroxy 6 acetylthiohexanoyl CoA + NADP+  (cytosol)
   Genes: k141_98_15

58. R hydroxy acetylthio acyl CoA thioesterase  Acetylthio C60
   3 Hydroxy 6 acetylthiohexanoyl CoA + H2O → 3 Hydroxy 6acetylthiohexanoic acid + CoA + H+  (cytosol)

59. R 3 Hydroxyacid Acyl CoA Synthetase  Acetylthio C60
   3 Hydroxy 6acetylthiohexanoic acid + ATP + CoA → 3 Hydroxy 6 acetylthiohexanoyl CoA + AMP + Diphosphate  (cytosol)
   Genes: k141_107_29

60. R 3 Hydroxyacid Acyl CoA Synthetase  C101
   3 Hydroxy 4Z decenic acid + ATP + CoA → 3 Hydroxy 4Z decenoyl CoA + AMP + Diphosphate  (cytosol)
   Genes: k141_107_29

61. R hydroxy phenyl acyl CoA thioesterase  C101
   3 Hydroxy 4Z decenoyl CoA + H2O → 3 Hydroxy 4Z decenic acid + CoA + H+  (cytosol)

62. R 3 Hydroxyacid Acyl CoA Synthetase  C160
   3 Hydroxyhexadecanoic acid + ATP + CoA → 3 Hydroxyhexadecanoyl CoA + AMP + Diphosphate  (cytosol)
   Genes: k141_107_29

63. R hydroxy acyl CoA thioesterase  C160
   3 Hydroxyhexadecanoyl CoA + H2O → 3 Hydroxyhexadecanoic acid + CoA + H+  (cytosol)

64. R 3 Hydroxyacid Acyl CoA Synthetase  C50
   3 Hydroxypentanoic acid + ATP + CoA → 3 Hydroxpypentoyl CoA + AMP + Diphosphate  (cytosol)
   Genes: k141_107_29

65. R hydroxy acyl CoA thioesterase  C50
   3 Hydroxpypentoyl CoA + H2O → 3 Hydroxypentanoic acid + CoA + H+  (cytosol)

66. R 3 Hydroxyacid Acyl CoA Synthetase  Acetylthio C40
   3 Hydroxy 4 acetylthiobutanoic acid + ATP + CoA → 3 Hydroxy 4 acetylthiobutanyl CoA + AMP + Diphosphate  (cytosol)
   Genes: k141_107_29

67. R hydroxy acetylthio acyl CoA thioesterase  Acetylthio C40
   3 Hydroxy 4 acetylthiobutanyl CoA + H2O → 3 Hydroxy 4 acetylthiobutanoic acid + CoA + H+  (cytosol)

Genes: k141_107_29, k141_98_15

Subsystem: PHAs Metabolism